Selenocompound metabolism in Fretibacterium fastidiosum
Subsystem of 651822.3 (emmamglass/ProbioticsAndWomensHealth), a genome-scale metabolic model of Fretibacterium fastidiosum. It holds 7 reactions and 17 genes.
The model file names no subsystems; reactions are grouped by the subsystem or pathway that their identifiers have in BiGG, VMH, KEGG or MetaCyc, so a group may be only a fragment of its pathway.
The model names genes by KEGG entries, such as tsm:ASU32_13775. These are probably homologs, not this organism's own genes.

reaction | equation | compartment | EC | gene rule | PMID
rxn32752_c: Hydrogen selenide:NADP+ oxidoreductase | Selenite + 3 NADPH + 4 H+ ⇌ Selenide + 3 H2O + 3 NADP | cytosol | 1.8.1.-, 1.8.1.9 | tsm:ASU32_13775 or chy:CHY_0560 or vbo:CKY39_19465 or sbr:SY1_13860 or sbr:SY1_08950 | -
rxn27531_c: Selenide,Water Dikinase | H2O + ATP + Selenide ⇌ Selenophosphate + Phosphate + AMP + H+ | cytosol | 2.7.9.3 | metu:GNH96_04815 or aco:Amico_1056 | -
rxn35492_c: Selenocysteine synthase | L-Seryl-tRNA(Sec) + Selenophosphate ⇌ L-Selenocysteinyl-tRNA(Sec) + Phosphate + 2 H+ | cytosol | 2.9.1.1 | sbr:SY1_12870 | -
rxn16213_c: methaneselenol:NADP+ oxidoreductase | Methylselenic acid + 2 NADPH + 3 H+ ⇌ Methaneselenol + 2 H2O + 2 NADP | cytosol | 1.8.1.9 | tsm:ASU32_13775 or chy:CHY_0560 or vbo:CKY39_19465 or sbr:SY1_13860 or sbr:SY1_08950 | -
rxn23129_c: ATP:selenate adenylyltransferase | Selenate + ATP ⇌ PPi + Adenylylselenate | cytosol | 2.7.7.4 | brk:CWS35_01960 or kna:B0W47_02390 or ahu:A6A40_03165 or gbm:Gbem_1629 or nsr:NS506_02863 | -
rxn03379_c: Selenocystathionine L-homocysteine-lyase (deaminating) | Selenocystathionine + H2O ⇌ NH3 + Pyruvate + Selenohomocysteine | cytosol | 4.4.1.8 | sbr:SY1_04820 or fno:Fnod_0217 | -
rxn16206_c: 5-methyltetrahydropteroyltri-L-glutamate:L-selenohomocysteine Se-methyltransferase | 5-Methyltetrahydropteroyltri-L-glutamate + Selenohomocysteine ⇌ Tetrahydropteroyltri-L-glutamate + Selenomethionine | cytosol | 2.1.1.13, 2.1.1.14 | cpor:BED41_02110 or daa:AKL17_2636 | -